AGORA2 Lactobacillus casei 12A: Plant polysaccharide degradation
Organism: Lactobacillus casei 12A
9 reactions and 17 genes.
Reactions are grouped by the subsystem they have in other AGORA2 strains.

1. UDP-apiose:apigenin 7-O-beta-D-glucoside 2-O-beta-D-apiofuranosyltransferase (ABGAFT)
   Apigenin 7-O-beta-D-glucoside + UDP-apiose <=> Apigenin 7-O-[beta-D-apiosyl-(1->2)-beta-D-glucoside] + H+ + UDP  (cytoplasm)
   Genes: P258_RS0101470

2. a-galactosidase (melibiose) (GALS3), EC 3.2.1.22
   H2O + Melibiose => D-Galactose + D-glucose  (cytoplasm)
   Genes: P258_RS0102995 or P258_RS0104635 or P258_RS1000000116795 or P258_RS0110410 or P258_RS0101865 or WP_003564426.1 or P258_RS0107020
   MetaNetX MNXR93706

3. a-galactosidase (stachyose) (STYSGH), EC 3.2.1.22
   H2O + Stachyose <=> D-Galactose + Raffinose  (cytoplasm)
   Genes: P258_RS0110410 or P258_RS1000000116795 or P258_RS0104635 or P258_RS0102995 or P258_RS0107020 or P258_RS0101865 or WP_003564426.1
   MetaNetX MNXR35877

4. Raffinose galactohydrolase (RAFGH), EC 3.2.1.22
   H2O + Raffinose => D-Galactose + Sucrose  (cytoplasm)
   Genes: P258_RS0102995 or P258_RS1000000116795 or P258_RS0104635 or P258_RS0110410 or P258_RS0101865 or WP_003564426.1 or P258_RS0107020
   MetaNetX MNXR32322

5. sucrose hydrolyzing enzyme (SUCR), EC 3.2.1.26
   H2O + Sucrose => D-Fructose + D-glucose  (cytoplasm)
   Genes: P258_RS0112870 or P258_RS0115260 or P258_RS0102590 or WP_003567892.1 or WP_025598699.1 or P258_RS0110720 or WP_003566826.1 or P258_RS0106825
   MetaNetX MNXR93687

6. Beta-2-1 fructan degradation, extracellular (KESTOASEe), EC 3.2.1.65
   2 H2O + Kestose (2 fru, 1 glc inulin-type fructo-oligosaccharide) => 2 D-Fructose + D-glucose  (extracellular)

7. Beta-2-1 fructan degradation, extracellular (KESTOPTASEe), EC 3.2.1.65
   4 H2O + Kestopentaose (4 fru, 1 glc inulin-type fructo-oligosaccharide) => 4 D-Fructose + D-glucose  (extracellular)

8. Beta-2-1 fructan degradation, extracellular (KESTOTTRASEe), EC 3.2.1.65
   3 H2O + Kestotetraose (3 fru, 1 glc inulin-type fructo-oligosaccharide) => 3 D-Fructose + D-glucose  (extracellular)

9. Vicianin hydrolase (VCNH)
   Benzaldehyde cyanohydrin + Vicianose <=> H2O + (R)-Vicianin  (cytoplasm)
   Genes: P258_RS0114590

Genes: P258_RS0101470, P258_RS0102995, P258_RS0104635, P258_RS1000000116795, P258_RS0110410, P258_RS0101865, WP_003564426.1, P258_RS0107020, P258_RS0112870, P258_RS0115260, P258_RS0102590, WP_003567892.1, WP_025598699.1, P258_RS0110720, WP_003566826.1, P258_RS0106825, P258_RS0114590